One subsystem of 1787.14 (emmamglass/ProbioticsAndWomensHealth), a genome-scale metabolic model of Mycobacterium szulgai: 8 reactions and 8 genes.
The model file names no subsystems; reactions are grouped by the subsystem or pathway that their identifiers have in BiGG, VMH, KEGG or MetaCyc, so a group may be only a fragment of its pathway.
The model names genes by KEGG entries, such as mshg:MSG_01535. These are probably homologs, not this organism's own genes.

reaction | equation | compartment | EC | gene rule | PMID
rxn07647 | beta-Carotene => beta-Isorenieratene + 4 H+ | cytosol | - | mshg:MSG_01535 or hoh:Hoch_2162 or haq:DU484_17175 | -
rxn07648 | beta-Isorenieratene => 4 H+ + Isorenieratene | cytosol | - | mshg:MSG_01535 or hoh:Hoch_2162 or haq:DU484_17175 | -
Lycopene Beta-Cyclase | Lycopene => gamma-Carotene | cytosol | 5.5.1.19 | pei:H9L10_12905 | -
rxn07372 | gamma-Carotene => Chlorobactene + 4 H+ | cytosol | - | mshg:MSG_01535 or hoh:Hoch_2162 or haq:DU484_17175 | -
Prephytoene-Diphosphate Synthase | 2 Geranylgeranyl diphosphate => PPi + H+ + Prephytoene diphosphate | cytosol | 2.5.1.32, 2.5.1.99 | aey:CDG81_09430 or noo:FE634_21990 or mshg:MSG_01539 | -
Prephytoene-Diphosphate Synthase | Prephytoene diphosphate <=> 15-cis-Phytoene + PPi + H+ | cytosol | 2.5.1.32 | aey:CDG81_09430 or noo:FE634_21990 or mshg:MSG_01539 | -
PSase | Prephytoene diphosphate <=> Phytoene + PPi + H+ | cytosol | 2.5.1.32 | aey:CDG81_09430 or noo:FE634_21990 or mshg:MSG_01539 | -
Zeaxanthin Glucosyltransferase | Zeaxanthin + 2 UDP-glucose <=> Zeaxanthin diglucoside + 2 UDP | cytosol | 2.4.1.276 | cyn:Cyan7425_4929 | -

Subsystem: Carotenoid biosynthesis